Quorum sensing - Stenotrophomonas maltophilia JV3
KEGG pathway buj02024
Organism: Stenotrophomonas maltophilia JV3 (Prokaryotes > Bacteria > other Gammaproteobacteria > Stenotrophomonas)
Projected from a reference pathway through KEGG orthologs, so not all of it need apply to this organism.
Class: Cellular Processes > Cellular community - prokaryotes

[Interactions and regulation (reference wiring, genes placed by orthology)]
- BurJV3_1889 [ACSL] is linked to BurJV3_1886 [rpfC] via cis-11-Methyl-2-dodecenoic acid.
- BurJV3_1886 [rpfC] activates BurJV3_1885 [rpfG] by phosphorylation.
- BurJV3_1888 [rpfF] is linked to BurJV3_1886 [rpfC] via cis-11-Methyl-2-dodecenoic acid.
- BurJV3_3748 [crp] induces expression of BurJV3_1199 [zur].

[Genes]
- BurJV3_1527: Protein hfq [K03666]
- BurJV3_3755: anthranilate synthase component I [K01657; EC 4.1.3.27]
- BurJV3_3753: glutamine amidotransferase of anthranilate synthase [K01658; EC 4.1.3.27]
- BurJV3_0790: phospho-2-dehydro-3-deoxyheptonate aldolase [K01626; EC 2.5.1.54]
- BurJV3_3653: phospho-2-dehydro-3-deoxyheptonate aldolase [K01626; EC 2.5.1.54]
- BurJV3_0315: two component transcriptional regulator, winged helix family [K07667]
- BurJV3_1623: transcriptional regulator, LuxR family [K18098]
- BurJV3_1888: Enoyl-CoA hydratase/isomerase [K13816]
- BurJV3_1889: Long-chain-fatty-acid--CoA ligase [K01897; EC 6.2.1.3]
- BurJV3_1886: multi-sensor hybrid histidine kinase [K10715; EC 2.7.13.3]
- BurJV3_1885: response regulator receiver modulated metal dependent phosphohydrolase [K13815]
- BurJV3_3748: transcriptional regulator, Crp/Fnr family [K10914]
- BurJV3_1199: ferric uptake regulator, Fur family [K09823]
- BurJV3_3707: Methyltransferase type 11 [K20331; EC 2.1.1.349]
- BurJV3_3619: GTP cyclohydrolase-2 [K01497; EC 3.5.4.25]
- BurJV3_0590: riboflavin biosynthesis protein RibD [K11752; EC 3.5.4.26, 1.1.1.193]
- BurJV3_1278: RND efflux system, outer membrane lipoprotein, NodT family [K18139]
- BurJV3_1286: RND efflux system, outer membrane lipoprotein, NodT family [K18139]
- BurJV3_2464: RND efflux system, outer membrane lipoprotein, NodT family [K18139]
- BurJV3_3507: RND efflux system, outer membrane lipoprotein, NodT family [K18139]
- BurJV3_4085: Membrane protein oxaA [K03217]
- BurJV3_0558: peptidase S8 and S53 subtilisin kexin sedolisin [K14645; EC 3.4.21.-]
- BurJV3_0723: Subtilisin [K14645; EC 3.4.21.-]
- BurJV3_0749: preprotein translocase, SecE subunit [K03073]
- BurJV3_2857: preprotein translocase, SecG subunit [K03075]
- BurJV3_0782: preprotein translocase, SecY subunit [K03076]
- BurJV3_1659: preprotein translocase, YajC subunit [K03210]
- BurJV3_0629: Protein translocase subunit secA [K03070; EC 7.4.2.8]
- BurJV3_1593: signal recognition particle-docking protein FtsY [K03110]
- BurJV3_0124: protein-export protein SecB [K03071]
- BurJV3_1135: signal recognition particle protein [K03106; EC 3.6.5.4]
- BurJV3_1543: phospholipase C, phosphocholine-specific [K01114; EC 3.1.4.3]
